AGORA2 Escherichia coli MP021017 5: Beta-alanine metabolism
Organism: Escherichia coli MP021017 5
8 reactions and 18 genes.

reaction | equation | compartment | EC | gene rule | PMID
Aminobutyraldehyde Dehydrogenase | 4-Aminobutanal + H2O + NAD+ => 4-Aminobutanoate + 2 H+ + NADH | cytosol | 1.2.1.-, 1.2.1.19, 1.2.1.3 | (WP_001687797.1 or WP_001688058.1 or WP_000153502.1 or WP_001582812.1) or ECMP0210175_RS07830 or (WP_000799956.1 or ECMP0210175_RS19265 or WP_001687776.1) or ECMP0210175_RS07685 | -
4-Aminobutyraldehyde:nad[c]+ oxidoreductase | 4-Aminobutanal + H2O + NADP+ <=> 4-Aminobutanoate + 2 H+ + NADPH | cytosol | 1.2.1.3 | WP_001688058.1 or WP_001687797.1 or WP_001582812.1 or WP_000153502.1 | -
Aspartate 1-Decarboxylase | L-aspartate + H+ => beta-alanine + CO2 | cytosol | 4.1.1.11, 4.1.1.15 | 1116061.3.168.peg | -
beta-Alanyl-N(pai)-methyl-L-histidine hydrolase | Anserine + H2O <=> 3-Methylhistidine + beta-alanine | cytosol | - | WP_000444561.1 | -
N-(D-1-carboxyethyl)-beta-alanine:NAD+ oxidoreductase(beta-alanine-forming) | beta-Alanopine + H2O + NAD+ <=> beta-alanine + H+ + NADH + Pyruvate | cytosol | - | WP_000624375.1 or ECMP0210175_RS00445 | -
N-Acetyl-beta-alanine amidohydrolase | H2O + N-Acetyl-beta-alanine <=> Acetate + beta-alanine | cytosol | - | WP_000271163.1 or ECMP0210175_RS03015 or WP_001411367.1 | -
beta-Alanyl-CoA cmmonia-lyase | beta-Alanyl-CoA <=> H+ + Ammonium + acryloyl-CoA(4-) | cytosol | - | WP_001230087.1 or ECMP0210175_RS22295 | -
Beta-Aminopropion Aldehyde:NAD+ Oxidoreductase | beta-Aminopropion aldehyde + H2O + NAD+ => beta-alanine + 2 H+ + NADH | cytosol | - | (WP_001688058.1 or WP_001687797.1 or WP_001582812.1 or WP_000153502.1) or ECMP0210175_RS07685 | -